A KEGG organism pathway
Organism: Rahnella aceris ZF458 (Prokaryotes > Bacteria > Enterobacteria > Rahnella)
Genes are placed on KEGG's reference pathway by orthology. The organism may not use every step.

Reactions
L-Tyrosine <=> 3-(4-Hydroxyphenyl)pyruvate. L-Tyrosine + 2-Oxoglutarate <=> 3-(4-Hydroxyphenyl)pyruvate + L-Glutamate (R00734, EC 2.6.1.1, 2.6.1.57, 2.6.1.9). Catalysed by aspartate aminotransferase: JHW33_02515, JHW33_07365; aspartate aminotransferase: JHW33_01885; histidinol-phosphate aminotransferase: hisC (JHW33_03100), hisC (JHW33_05995); aromatic-amino-acid transaminase: JHW33_14735.
3-Fumarylpyruvate => Pyruvate + Fumarate. 3-Fumarylpyruvate + H2O <=> Fumarate + Pyruvate (R01085, EC 3.7.1.20). Catalysed by fumarylpyruvate hydrolase: JHW33_02865.
Succinate semialdehyde => Succinate. Succinate semialdehyde + NAD+ + H2O <=> Succinate + NADH + H+ (R00713, EC 1.2.1.16). Catalysed by succinate-semialdehyde dehydrogenase / glutarate-semialdehyde dehydrogenase: JHW33_09520, JHW33_14330.
Succinate semialdehyde => Succinate. Succinate semialdehyde + NADP+ + H2O <=> Succinate + NADPH + H+ (R00714, EC 1.2.1.16, 1.2.1.79). Catalysed by succinate-semialdehyde dehydrogenase / glutarate-semialdehyde dehydrogenase: JHW33_09520, JHW33_14330.
3,4-Dihydroxyphenylethyleneglycol <=> 3,4-Dihydroxymandelaldehyde. 3,4-Dihydroxyphenylethyleneglycol + NAD+ <=> 3,4-Dihydroxymandelaldehyde + NADH + H+ (R04880, EC 1.1.1.1). Catalysed by S-(hydroxymethyl)glutathione dehydrogenase / alcohol dehydrogenase: JHW33_01510; acetaldehyde dehydrogenase / alcohol dehydrogenase: adhE (JHW33_03965); alcohol dehydrogenase: fucO (JHW33_13450), JHW33_24695.

This pathway is Tyrosine metabolism - Rahnella aceris ZF458.
KEGG pathway race00350
Class: Metabolism > Amino acid metabolism
